Pathway: Biosynthesis of secondary metabolites - Peptoclostridium acidaminophilum (part 1 of 2)
KEGG pathway eac01110
Organism: Peptoclostridium acidaminophilum (Prokaryotes > Bacteria > Clostridia > Peptoclostridium)
Projected from a reference pathway through KEGG orthologs, so not all of it need apply to this organism.
Class: Pathway map

Valine/isoleucine biosynthesis, pyruvate => valine / 2-oxobutanoate => isoleucine (module M00019, complete in this genome)
1) Pyruvate <=> (S)-2-Acetolactate. (S)-2-Acetolactate + CO2 <=> 2 Pyruvate (R00226, EC 2.2.1.6). Catalysed by acetolactate synthase I/II/III large subunit: ilvB (EAL2_808p00600), ilvB1 (EAL2_c00860), ilvB2 (EAL2_c09340); acetolactate synthase I/III small subunit: ilvH (EAL2_808p00610).
2) (S)-2-Acetolactate <=> 3-Hydroxy-3-methyl-2-oxobutanoic acid (R05071, EC 1.1.1.86). Catalysed by ketol-acid reductoisomerase: ilvC1 (EAL2_c00850), ilvC2 (EAL2_c09320).
3) 3-Hydroxy-3-methyl-2-oxobutanoic acid <=> (R)-2,3-Dihydroxy-3-methylbutanoate. (R)-2,3-Dihydroxy-3-methylbutanoate + NADP+ <=> 3-Hydroxy-3-methyl-2-oxobutanoic acid + NADPH + H+ (R04440, EC 1.1.1.86). Catalysed by ketol-acid reductoisomerase: ilvC1, ilvC2.
  Alternative to steps 2-3: (S)-2-Acetolactate => (R)-2,3-Dihydroxy-3-methylbutanoate. (R)-2,3-Dihydroxy-3-methylbutanoate + NADP+ <=> (S)-2-Acetolactate + NADPH + H+ (R04439, EC 1.1.1.86). Catalysed by ketol-acid reductoisomerase: ilvC1, ilvC2.
4) (R)-2,3-Dihydroxy-3-methylbutanoate <=> 3-Methyl-2-oxobutanoic acid. (R)-2,3-Dihydroxy-3-methylbutanoate <=> 3-Methyl-2-oxobutanoic acid + H2O (R04441, EC 4.2.1.9). Catalysed by dihydroxy-acid dehydratase: ilvD (EAL2_c09330).
5) 3-Methyl-2-oxobutanoic acid <=> L-Valine. L-Valine + 2-Oxoglutarate <=> 3-Methyl-2-oxobutanoic acid + L-Glutamate (R01214, EC 2.6.1.42). Catalysed by branched-chain amino acid aminotransferase: ilvE1 (EAL2_c10180), ilvE3 (EAL2_c15630).
6) New starting compound: 2-Oxobutanoate <=> (S)-2-Aceto-2-hydroxybutanoate. Pyruvate + 2-Oxobutanoate <=> (S)-2-Aceto-2-hydroxybutanoate + CO2 (R08648, EC 2.2.1.6). Catalysed by acetolactate synthase I/II/III large subunit: ilvB, ilvB1, ilvB2; acetolactate synthase I/III small subunit: ilvH.
7) (S)-2-Aceto-2-hydroxybutanoate <=> (R)-3-Hydroxy-3-methyl-2-oxopentanoate (R05069, EC 1.1.1.86). Catalysed by ketol-acid reductoisomerase: ilvC1, ilvC2.
8) (R)-3-Hydroxy-3-methyl-2-oxopentanoate <=> (R)-2,3-Dihydroxy-3-methylpentanoate. (R)-2,3-Dihydroxy-3-methylpentanoate + NADP+ <=> (R)-3-Hydroxy-3-methyl-2-oxopentanoate + NADPH + H+ (R05068, EC 1.1.1.86). Catalysed by ketol-acid reductoisomerase: ilvC1, ilvC2.
9) (R)-2,3-Dihydroxy-3-methylpentanoate <=> (S)-3-Methyl-2-oxopentanoic acid. (R)-2,3-Dihydroxy-3-methylpentanoate <=> (S)-3-Methyl-2-oxopentanoic acid + H2O (R05070, EC 4.2.1.9). Catalysed by dihydroxy-acid dehydratase: ilvD.
10) (S)-3-Methyl-2-oxopentanoic acid <=> L-Isoleucine. L-Isoleucine + 2-Oxoglutarate <=> (S)-3-Methyl-2-oxopentanoic acid + L-Glutamate (R02199, EC 2.6.1.42). Catalysed by branched-chain amino acid aminotransferase: ilvE1, ilvE3.

Histidine biosynthesis, PRPP => histidine (module M00026, complete in this genome)
1) 5-Phospho-alpha-D-ribose 1-diphosphate <=> 1-(5-Phospho-D-ribosyl)-ATP. 1-(5-Phospho-D-ribosyl)-ATP + Diphosphate <=> ATP + 5-Phospho-alpha-D-ribose 1-diphosphate (R01071, EC 2.4.2.17). Catalysed by ATP phosphoribosyltransferase: hisG (EAL2_c14140); ATP phosphoribosyltransferase regulatory subunit: hisZ (EAL2_c14150).
2) 1-(5-Phospho-D-ribosyl)-ATP <=> Phosphoribosyl-AMP. 1-(5-Phospho-D-ribosyl)-ATP + H2O <=> Phosphoribosyl-AMP + Diphosphate (R04035, EC 3.6.1.31). Catalysed by phosphoribosyl-AMP cyclohydrolase / phosphoribosyl-ATP pyrophosphohydrolase: hisI (EAL2_c14080).
3) Phosphoribosyl-AMP <=> 5-(5-Phospho-D-ribosylaminoformimino)-1-(5-phosphoribosyl)-imidazole-4-carboxamide. Phosphoribosyl-AMP + H2O <=> 5-(5-Phospho-D-ribosylaminoformimino)-1-(5-phosphoribosyl)-imidazole-4-carboxamide (R04037, EC 3.5.4.19). Catalysed by phosphoribosyl-AMP cyclohydrolase / phosphoribosyl-ATP pyrophosphohydrolase: hisI.
4) 5-(5-Phospho-D-ribosylaminoformimino)-1-(5-phosphoribosyl)-imidazole-4-carboxamide <=> N-(5'-Phospho-D-1'-ribulosylformimino)-5-amino-1-(5''-phospho-D-ribosyl)-4-imidazolecarboxamide (R04640, EC 5.3.1.16). Catalysed by phosphoribosylformimino-5-aminoimidazole carboxamide ribotide isomerase: hisA (EAL2_c14100).
5) N-(5'-Phospho-D-1'-ribulosylformimino)-5-amino-1-(5''-phospho-D-ribosyl)-4-imidazolecarboxamide <=> D-erythro-1-(Imidazol-4-yl)glycerol 3-phosphate. N-(5'-Phospho-D-1'-ribulosylformimino)-5-amino-1-(5''-phospho-D-ribosyl)-4-imidazolecarboxamide + L-Glutamine <=> D-erythro-1-(Imidazol-4-yl)glycerol 3-phosphate + 1-(5'-Phosphoribosyl)-5-amino-4-imidazolecarboxamide + L-Glutamate (R04558, EC 4.3.2.10). Catalysed by imidazole glycerol-phosphate synthase subunit HisF: hisF (EAL2_c14090); imidazole glycerol-phosphate synthase subunit HisH: hisH (EAL2_c14110).
6) D-erythro-1-(Imidazol-4-yl)glycerol 3-phosphate <=> 3-(Imidazol-4-yl)-2-oxopropyl phosphate. D-erythro-1-(Imidazol-4-yl)glycerol 3-phosphate <=> 3-(Imidazol-4-yl)-2-oxopropyl phosphate + H2O (R03457, EC 4.2.1.19). Catalysed by imidazoleglycerol-phosphate dehydratase: hisB (EAL2_c14120).
7) 3-(Imidazol-4-yl)-2-oxopropyl phosphate <=> L-Histidinol phosphate. L-Histidinol phosphate + 2-Oxoglutarate <=> 3-(Imidazol-4-yl)-2-oxopropyl phosphate + L-Glutamate (R03243, EC 2.6.1.9). Catalysed by histidinol-phosphate aminotransferase: hisC1 (EAL2_808p03530), hisC2 (EAL2_808p04120), hisC1 (EAL2_c19240).
8) L-Histidinol phosphate <=> L-Histidinol. L-Histidinol phosphate + H2O <=> L-Histidinol + Orthophosphate (R03013, EC 3.1.3.15). Catalysed by histidinol-phosphatase (PHP family): hisK (EAL2_c02650).
9) L-Histidinol <=> L-Histidinal. L-Histidinol + NAD+ <=> L-Histidinal + NADH + H+ (R03012, EC 1.1.1.23). Catalysed by histidinol dehydrogenase: hisD (EAL2_c14130).
10) L-Histidinal <=> L-Histidine. L-Histidinal + H2O + NAD+ <=> L-Histidine + NADH + H+ (R01163, EC 1.1.1.23). Catalysed by histidinol dehydrogenase: hisD.

Tryptophan biosynthesis, chorismate => tryptophan (module M00023, complete in this genome)
1) Chorismate <=> Anthranilate. Chorismate + Ammonia <=> Anthranilate + Pyruvate + H2O (R00985, EC 4.1.3.27). Catalysed by anthranilate synthase component I: trpE (EAL2_808p03670); anthranilate synthase component II: trpGD (EAL2_808p03680). Alternatively: Chorismate + L-Glutamine <=> Anthranilate + Pyruvate + L-Glutamate (R00986, EC 4.1.3.27). Catalysed by anthranilate synthase component I: trpE; anthranilate synthase component II: trpGD.
2) Anthranilate <=> N-(5-Phospho-D-ribosyl)anthranilate. N-(5-Phospho-D-ribosyl)anthranilate + Diphosphate <=> Anthranilate + 5-Phospho-alpha-D-ribose 1-diphosphate (R01073, EC 2.4.2.18). Catalysed by anthranilate phosphoribosyltransferase: trpD (EAL2_808p03690).
3) N-(5-Phospho-D-ribosyl)anthranilate <=> 1-(2-Carboxyphenylamino)-1-deoxy-D-ribulose 5-phosphate (R03509, EC 5.3.1.24). Catalysed by phosphoribosylanthranilate isomerase: trpF (EAL2_808p03710).
4) 1-(2-Carboxyphenylamino)-1-deoxy-D-ribulose 5-phosphate <=> Indoleglycerol phosphate. 1-(2-Carboxyphenylamino)-1-deoxy-D-ribulose 5-phosphate <=> Indoleglycerol phosphate + CO2 + H2O (R03508, EC 4.1.1.48). Catalysed by indole-3-glycerol phosphate synthase: trpC (EAL2_808p03700).
5) Indoleglycerol phosphate <=> L-Tryptophan. L-Serine + Indoleglycerol phosphate <=> L-Tryptophan + D-Glyceraldehyde 3-phosphate + H2O (R02722, EC 4.2.1.20). Catalysed by tryptophan synthase alpha chain: trpA (EAL2_808p03730); tryptophan synthase beta chain: trpB (EAL2_808p03720).

Threonine biosynthesis, aspartate => homoserine => threonine (module M00018, complete in this genome)
1) L-Aspartate <=> 4-Phospho-L-aspartate. ATP + L-Aspartate <=> ADP + 4-Phospho-L-aspartate (R00480, EC 2.7.2.4). Catalysed by aspartate kinase: lysC1 (EAL2_c11730), dapG (EAL2_c13140), lysC (EAL2_c15190).
2) 4-Phospho-L-aspartate <=> L-Aspartate 4-semialdehyde. L-Aspartate 4-semialdehyde + Orthophosphate + NADP+ <=> 4-Phospho-L-aspartate + NADPH + H+ (R02291, EC 1.2.1.11). Catalysed by aspartate-semialdehyde dehydrogenase: asd (EAL2_c15900).
3) L-Aspartate 4-semialdehyde <=> L-Homoserine. L-Homoserine + NAD+ <=> L-Aspartate 4-semialdehyde + NADH + H+ (R01773, EC 1.1.1.3). Catalysed by homoserine dehydrogenase: hom (EAL2_c15180). Alternatively: L-Homoserine + NADP+ <=> L-Aspartate 4-semialdehyde + NADPH + H+ (R01775, EC 1.1.1.3). Catalysed by homoserine dehydrogenase: hom.
4) L-Homoserine <=> O-Phospho-L-homoserine. ATP + L-Homoserine <=> ADP + O-Phospho-L-homoserine (R01771, EC 2.7.1.39). Catalysed by homoserine kinase: thrB (EAL2_c18580).
5) O-Phospho-L-homoserine <=> L-Threonine. O-Phospho-L-homoserine + H2O <=> L-Threonine + Orthophosphate (R01466, EC 4.2.3.1). Catalysed by threonine synthase: thrC (EAL2_c15210).

Leucine biosynthesis, 2-oxoisovalerate => 2-oxoisocaproate (module M00432, complete in this genome)
1) 3-Methyl-2-oxobutanoic acid + Acetyl-CoA <=> alpha-Isopropylmalate. alpha-Isopropylmalate + CoA <=> Acetyl-CoA + 3-Methyl-2-oxobutanoic acid + H2O (R01213, EC 2.3.3.13). Catalysed by 2-isopropylmalate synthase: leuA (EAL2_c00790).
2) alpha-Isopropylmalate <=> (2R,3S)-3-Isopropylmalate. alpha-Isopropylmalate <=> 2-Isopropylmaleate + H2O (R03968, EC 4.2.1.33). Catalysed by 3-isopropylmalate/(R)-2-methylmalate dehydratase large subunit: leuC (EAL2_c00800); 3-isopropylmalate/(R)-2-methylmalate dehydratase small subunit: leuD (EAL2_c00820). Then: (2R,3S)-3-Isopropylmalate <=> 2-Isopropylmaleate + H2O (R04001, EC 4.2.1.33). Catalysed by 3-isopropylmalate/(R)-2-methylmalate dehydratase large subunit: leuC; 3-isopropylmalate/(R)-2-methylmalate dehydratase small subunit: leuD.
3) (2R,3S)-3-Isopropylmalate => 4-Methyl-2-oxopentanoate. (2R,3S)-3-Isopropylmalate + NAD+ <=> (2S)-2-Isopropyl-3-oxosuccinate + NADH + H+ (R04426, EC 1.1.1.85). Catalysed by 3-isopropylmalate dehydrogenase: leuB (EAL2_c00830), EAL2_c00880. Then: 4-Methyl-2-oxopentanoate + CO2 <=> (2S)-2-Isopropyl-3-oxosuccinate (R01652). Non-enzymatic.

Cysteine biosynthesis, serine => cysteine (module M00021, complete in this genome)
1) L-Serine <=> O-Acetyl-L-serine. L-Serine + Acetyl-CoA <=> O-Acetyl-L-serine + CoA (R00586, EC 2.3.1.30). Catalysed by serine O-acetyltransferase: cysE (EAL2_c16850).
2) O-Acetyl-L-serine + Hydrogen sulfide <=> L-Cysteine. O-Acetyl-L-serine + Hydrogen sulfide <=> L-Cysteine + Acetate (R00897, EC 2.5.1.47). Catalysed by cysteine synthase: cysK (EAL2_c15650).

Riboflavin biosynthesis, plants and bacteria, GTP => riboflavin/FMN/FAD (module M00125, partly present)
1) GTP <=> 2,5-Diamino-6-(5-phospho-D-ribosylamino)pyrimidin-4(3H)-one. GTP + 4 H2O <=> Formate + 2,5-Diamino-6-(5-phospho-D-ribosylamino)pyrimidin-4(3H)-one + 2 Orthophosphate (R00425, EC 3.5.4.25). Catalysed by 3,4-dihydroxy 2-butanone 4-phosphate synthase / GTP cyclohydrolase II: ribBA (EAL2_c16690).
2) 2,5-Diamino-6-(5-phospho-D-ribosylamino)pyrimidin-4(3H)-one <=> 5-Amino-6-(5'-phosphoribosylamino)uracil. 2,5-Diamino-6-(5-phospho-D-ribosylamino)pyrimidin-4(3H)-one + H2O <=> 5-Amino-6-(5'-phosphoribosylamino)uracil + Ammonia (R03459, EC 3.5.4.26). Catalysed by diaminohydroxyphosphoribosylaminopyrimidine deaminase / 5-amino-6-(5-phosphoribosylamino)uracil reductase: ribD (EAL2_c16710).
3) 5-Amino-6-(5'-phosphoribosylamino)uracil <=> 5-Amino-6-(5'-phospho-D-ribitylamino)uracil. 5-Amino-6-(5'-phospho-D-ribitylamino)uracil + NADP+ <=> 5-Amino-6-(5'-phosphoribosylamino)uracil + NADPH + H+ (R03458, EC 1.1.1.193). Catalysed by diaminohydroxyphosphoribosylaminopyrimidine deaminase / 5-amino-6-(5-phosphoribosylamino)uracil reductase: ribD.
4) 5-Amino-6-(5'-phospho-D-ribitylamino)uracil <=> 5-Amino-6-(1-D-ribitylamino)uracil. Reaction R07280. No gene is listed for this step.
5) New starting compound: D-Ribulose 5-phosphate <=> L-3,4-Dihydroxybutan-2-one 4-phosphate. D-Ribulose 5-phosphate <=> L-3,4-Dihydroxybutan-2-one 4-phosphate + Formate (R07281, EC 4.1.99.12). Catalysed by 3,4-dihydroxy 2-butanone 4-phosphate synthase / GTP cyclohydrolase II: ribBA.
6) 5-Amino-6-(1-D-ribitylamino)uracil + L-3,4-Dihydroxybutan-2-one 4-phosphate <=> 6,7-Dimethyl-8-(D-ribityl)lumazine. 5-Amino-6-(1-D-ribitylamino)uracil + L-3,4-Dihydroxybutan-2-one 4-phosphate <=> 6,7-Dimethyl-8-(D-ribityl)lumazine + 2 H2O + Orthophosphate (R04457, EC 2.5.1.78). Catalysed by 6,7-dimethyl-8-ribityllumazine synthase: ribH (EAL2_c16680).
7) 6,7-Dimethyl-8-(D-ribityl)lumazine <=> Riboflavin. 2 6,7-Dimethyl-8-(D-ribityl)lumazine <=> Riboflavin + 5-Amino-6-(1-D-ribitylamino)uracil (R00066, EC 2.5.1.9). Catalysed by riboflavin synthase: ribE (EAL2_c16700).
8) Riboflavin <=> FMN. ATP + Riboflavin <=> ADP + FMN (R00549, EC 2.7.1.26). Catalysed by riboflavin kinase / FMN adenylyltransferase: ribF (EAL2_c13170).
9) FMN <=> FAD. ATP + FMN <=> Diphosphate + FAD (R00161, EC 2.7.7.2). Catalysed by riboflavin kinase / FMN adenylyltransferase: ribF.

C5 isoprenoid biosynthesis, non-mevalonate pathway (module M00096, partly present)
1) D-Glyceraldehyde 3-phosphate + Pyruvate <=> 1-Deoxy-D-xylulose 5-phosphate. Pyruvate + D-Glyceraldehyde 3-phosphate <=> 1-Deoxy-D-xylulose 5-phosphate + CO2 (R05636, EC 2.2.1.7). Catalysed by 1-deoxy-D-xylulose-5-phosphate synthase: dxs (EAL2_c12040).
2) 1-Deoxy-D-xylulose 5-phosphate <=> 2-C-Methyl-D-erythritol 4-phosphate. 2-C-Methyl-D-erythritol 4-phosphate + NADP+ <=> 1-Deoxy-D-xylulose 5-phosphate + NADPH + H+ (R05688, EC 1.1.1.267). Catalysed by 1-deoxy-D-xylulose-5-phosphate reductoisomerase: dxr (EAL2_c13290).
3) 2-C-Methyl-D-erythritol 4-phosphate <=> 4-(Cytidine 5'-diphospho)-2-C-methyl-D-erythritol. 2-C-Methyl-D-erythritol 4-phosphate + CTP <=> 4-(Cytidine 5'-diphospho)-2-C-methyl-D-erythritol + Diphosphate (R05633, EC 2.7.7.60). Catalysed by 2-C-methyl-D-erythritol 4-phosphate cytidylyltransferase: ispD1 (EAL2_c01300), ispD2 (EAL2_c19020), ispD3 (EAL2_c19040).
4) 4-(Cytidine 5'-diphospho)-2-C-methyl-D-erythritol <=> 2-Phospho-4-(cytidine 5'-diphospho)-2-C-methyl-D-erythritol. 4-(Cytidine 5'-diphospho)-2-C-methyl-D-erythritol + ATP <=> 2-Phospho-4-(cytidine 5'-diphospho)-2-C-methyl-D-erythritol + ADP (R05634, EC 2.7.1.148). Catalysed by 4-diphosphocytidyl-2-C-methyl-D-erythritol kinase: ispE (EAL2_c18010).
5) 2-Phospho-4-(cytidine 5'-diphospho)-2-C-methyl-D-erythritol <=> 2-C-Methyl-D-erythritol 2,4-cyclodiphosphate. 2-Phospho-4-(cytidine 5'-diphospho)-2-C-methyl-D-erythritol <=> 2-C-Methyl-D-erythritol 2,4-cyclodiphosphate + CMP (R05637, EC 4.6.1.12). Catalysed by 2-C-methyl-D-erythritol 2,4-cyclodiphosphate synthase: ispF (EAL2_c01310).
6) 2-C-Methyl-D-erythritol 2,4-cyclodiphosphate <=> 1-Hydroxy-2-methyl-2-butenyl 4-diphosphate. 2-C-Methyl-D-erythritol 2,4-cyclodiphosphate + 2 Reduced ferredoxin <=> 1-Hydroxy-2-methyl-2-butenyl 4-diphosphate + H2O + 2 Oxidized ferredoxin (R08689, EC 1.17.7.1). Catalysed by (E)-4-hydroxy-3-methylbut-2-enyl-diphosphate synthase: ispG (EAL2_c13270). Alternatively: 1-Hydroxy-2-methyl-2-butenyl 4-diphosphate + H2O + Oxidized flavodoxin <=> 2-C-Methyl-D-erythritol 2,4-cyclodiphosphate + Reduced flavodoxin (R10859, EC 1.17.7.3). Catalysed by (E)-4-hydroxy-3-methylbut-2-enyl-diphosphate synthase: ispG.
7) 1-Hydroxy-2-methyl-2-butenyl 4-diphosphate <=> Isopentenyl diphosphate. 1-Hydroxy-2-methyl-2-butenyl 4-diphosphate + 2 Reduced ferredoxin + 2 H+ <=> Isopentenyl diphosphate + 2 Oxidized ferredoxin + H2O (R05884, EC 1.17.7.4). Catalysed by 4-hydroxy-3-methylbut-2-en-1-yl diphosphate reductase: ispH1 (EAL2_c13760).
8) Isopentenyl diphosphate <=> Dimethylallyl diphosphate. Reaction R01123. No gene is listed for this step.

Lysine biosynthesis, DAP aminotransferase pathway, aspartate => lysine (module M00527, partly present)
1) L-Aspartate <=> 4-Phospho-L-aspartate. Reaction R00480 (lysC1, dapG, lysC), as in step 1 of module M00018.
2) 4-Phospho-L-aspartate <=> L-Aspartate 4-semialdehyde. Reaction R02291 (asd), as in step 2 of module M00018.
3) L-Aspartate 4-semialdehyde <=> (2S,4S)-4-Hydroxy-2,3,4,5-tetrahydrodipicolinate. L-Aspartate 4-semialdehyde + Pyruvate <=> (2S,4S)-4-Hydroxy-2,3,4,5-tetrahydrodipicolinate + H2O (R10147, EC 4.3.3.7). Catalysed by 4-hydroxy-tetrahydrodipicolinate synthase: dapA (EAL2_c15910).
4) (2S,4S)-4-Hydroxy-2,3,4,5-tetrahydrodipicolinate <=> 2,3,4,5-Tetrahydrodipicolinate. 2,3,4,5-Tetrahydrodipicolinate + NAD+ + H2O <=> (2S,4S)-4-Hydroxy-2,3,4,5-tetrahydrodipicolinate + NADH + H+ (R04198, EC 1.17.1.8). Catalysed by 4-hydroxy-tetrahydrodipicolinate reductase: dapB (EAL2_c15920), EAL2_c21790. Alternatively: 2,3,4,5-Tetrahydrodipicolinate + NADP+ + H2O <=> (2S,4S)-4-Hydroxy-2,3,4,5-tetrahydrodipicolinate + NADPH + H+ (R04199, EC 1.17.1.8). Catalysed by 4-hydroxy-tetrahydrodipicolinate reductase: dapB, EAL2_c21790.
5) 2,3,4,5-Tetrahydrodipicolinate <=> LL-2,6-Diaminoheptanedioate. Reaction R07613. No gene is listed for this step.
6) LL-2,6-Diaminoheptanedioate <=> meso-2,6-Diaminoheptanedioate (R02735, EC 5.1.1.7). Catalysed by diaminopimelate epimerase: dapF (EAL2_c14810).
7) meso-2,6-Diaminoheptanedioate <=> L-Lysine. meso-2,6-Diaminoheptanedioate <=> L-Lysine + CO2 (R00451, EC 4.1.1.20). Catalysed by diaminopimelate decarboxylase: lysA (EAL2_c11740).

Siroheme biosynthesis, glutamyl-tRNA => siroheme (module M00846, partly present)
1) L-Glutamyl-tRNA(Glu) <=> (S)-4-Amino-5-oxopentanoate. L-Glutamyl-tRNA(Glu) + NADPH + H+ <=> (S)-4-Amino-5-oxopentanoate + tRNA(Glu) + NADP+ (R04109, EC 1.2.1.70). Catalysed by glutamyl-tRNA reductase: hemA (EAL2_808p01080).
2) (S)-4-Amino-5-oxopentanoate <=> 5-Aminolevulinate. 5-Aminolevulinate <=> (S)-4-Amino-5-oxopentanoate (R02272, EC 5.4.3.8). Catalysed by glutamate-1-semialdehyde 2,1-aminomutase: hemL (EAL2_808p01130).
3) 5-Aminolevulinate <=> Porphobilinogen. 2 5-Aminolevulinate <=> Porphobilinogen + 2 H2O (R00036, EC 4.2.1.24). Catalysed by porphobilinogen synthase: hemB (EAL2_808p01120).
4) Porphobilinogen <=> Hydroxymethylbilane. 4 Porphobilinogen + H2O <=> Hydroxymethylbilane + 4 Ammonia (R00084, EC 2.5.1.61). Catalysed by hydroxymethylbilane synthase: hemC (EAL2_808p01100).
5) Hydroxymethylbilane <=> Uroporphyrinogen III. Hydroxymethylbilane <=> Uroporphyrinogen III + H2O (R03165, EC 4.2.1.75). Catalysed by uroporphyrinogen III methyltransferase / synthase: hemD (EAL2_808p01110).
6) Uroporphyrinogen III <=> Precorrin 2. 2 S-Adenosyl-L-methionine + Uroporphyrinogen III <=> 2 S-Adenosyl-L-homocysteine + Precorrin 2 (R03194, EC 2.1.1.107). Catalysed by uroporphyrinogen III methyltransferase / synthase: hemD.
7) Precorrin 2 <=> Sirohydrochlorin. Precorrin 2 + NAD+ <=> Sirohydrochlorin + NADH + H+ (R03947, EC 1.3.1.76). Catalysed by precorrin-2 dehydrogenase: EAL2_808p01090.
8) Sirohydrochlorin <=> Siroheme. Reaction R02864. No gene is listed for this step.

Shikimate pathway, phosphoenolpyruvate + erythrose-4P => chorismate (module M00022, partly present)
1) Phosphoenolpyruvate + D-Erythrose 4-phosphate <=> 2-Dehydro-3-deoxy-D-arabino-heptonate 7-phosphate. Phosphoenolpyruvate + D-Erythrose 4-phosphate + H2O <=> 2-Dehydro-3-deoxy-D-arabino-heptonate 7-phosphate + Orthophosphate (R01826, EC 2.5.1.54). Catalysed by 3-deoxy-7-phosphoheptulonate synthase: aroF1 (EAL2_808p06100), aroF2 (EAL2_808p06140); 3-deoxy-7-phosphoheptulonate synthase: aroF (EAL2_c00890).
2) 2-Dehydro-3-deoxy-D-arabino-heptonate 7-phosphate <=> 3-Dehydroquinate. 2-Dehydro-3-deoxy-D-arabino-heptonate 7-phosphate <=> 3-Dehydroquinate + Orthophosphate (R03083, EC 4.2.3.4). Catalysed by 3-dehydroquinate synthase: aroB1 (EAL2_c00910).
3) 3-Dehydroquinate <=> 3-Dehydroshikimate. 3-Dehydroquinate <=> 3-Dehydroshikimate + H2O (R03084, EC 4.2.1.10). Catalysed by 3-dehydroquinate dehydratase II: aroQ (EAL2_c00960).
4) 3-Dehydroshikimate <=> Shikimate. Reaction R02413. No gene is listed for this step.
5) Shikimate <=> Shikimate 3-phosphate. ATP + Shikimate <=> ADP + Shikimate 3-phosphate (R02412, EC 2.7.1.71). Catalysed by shikimate kinase: aroK (EAL2_c15020).
6) Shikimate 3-phosphate <=> 5-O-(1-Carboxyvinyl)-3-phosphoshikimate. Phosphoenolpyruvate + Shikimate 3-phosphate <=> Orthophosphate + 5-O-(1-Carboxyvinyl)-3-phosphoshikimate (R03460, EC 2.5.1.19). Catalysed by 3-phosphoshikimate 1-carboxyvinyltransferase: aroA (EAL2_c00920).
7) 5-O-(1-Carboxyvinyl)-3-phosphoshikimate <=> Chorismate. 5-O-(1-Carboxyvinyl)-3-phosphoshikimate <=> Chorismate + Orthophosphate (R01714, EC 4.2.3.5). Catalysed by chorismate synthase: aroC (EAL2_c00930).

Ornithine-ammonia cycle (module M00978, partly present)
1) Ammonia <=> L-Glutamine. ATP + L-Glutamate + Ammonia <=> ADP + Orthophosphate + L-Glutamine (R00253, EC 6.3.1.2). Catalysed by glutamine synthetase: EAL2_c12930.
2) L-Glutamine <=> Carbamoyl phosphate. 2 ATP + L-Glutamine + HCO3- + H2O <=> 2 ADP + Orthophosphate + L-Glutamate + Carbamoyl phosphate (R00575, EC 6.3.5.5). Catalysed by carbamoyl-phosphate synthase large subunit: carB1 (EAL2_c07980), carB2 (EAL2_c10080); carbamoyl-phosphate synthase small subunit: carA (EAL2_c10070).
3) Carbamoyl phosphate <=> L-Citrulline. Carbamoyl phosphate + L-Ornithine <=> Orthophosphate + L-Citrulline (R01398, EC 2.1.3.3). Catalysed by ornithine carbamoyltransferase: argF (EAL2_c12130).
4) L-Citrulline <=> N-(L-Arginino)succinate. ATP + L-Citrulline + L-Aspartate <=> AMP + Diphosphate + N-(L-Arginino)succinate (R01954, EC 6.3.4.5). Catalysed by argininosuccinate synthase: argG (EAL2_c09020).
5) N-(L-Arginino)succinate <=> L-Arginine. N-(L-Arginino)succinate <=> Fumarate + L-Arginine (R01086, EC 4.3.2.1). Catalysed by argininosuccinate lyase: argH (EAL2_c09030).
6) L-Arginine <=> CO2 + Ammonia. Reaction R13308. No gene is listed for this step.

Pantothenate biosynthesis, valine/L-aspartate => pantothenate (module M00119, partly present)
1) L-Valine <=> 3-Methyl-2-oxobutanoic acid. Reaction R01214 (ilvE1, ilvE3), as in step 5 of module M00019.
2) 3-Methyl-2-oxobutanoic acid <=> 2-Dehydropantoate. 5,10-Methylenetetrahydrofolate + 3-Methyl-2-oxobutanoic acid + H2O <=> Tetrahydrofolate + 2-Dehydropantoate (R01226, EC 2.1.2.11). Catalysed by 3-methyl-2-oxobutanoate hydroxymethyltransferase: panB (EAL2_c10130).
3) 2-Dehydropantoate <=> (R)-Pantoate. Reaction R02472. No gene is listed for this step.
4) New starting compound: L-Aspartate <=> beta-Alanine. L-Aspartate <=> beta-Alanine + CO2 (R00489, EC 4.1.1.11). Catalysed by aspartate 1-decarboxylase: panD (EAL2_c10150).
5) (R)-Pantoate + beta-Alanine <=> Pantothenate. ATP + (R)-Pantoate + beta-Alanine <=> AMP + Diphosphate + Pantothenate (R02473, EC 6.3.2.1). Catalysed by pantoate--beta-alanine ligase: panC (EAL2_c10140).

Trehalose biosynthesis, D-glucose-1P => trehalose (module M00565, partly present)
1) D-Glucose 1-phosphate <=> ADP-glucose. ATP + D-Glucose 1-phosphate <=> Diphosphate + ADP-glucose (R00948, EC 2.7.7.27). Catalysed by glucose-1-phosphate adenylyltransferase: glgC (EAL2_c09200), glgD (EAL2_c09210).
2) ADP-glucose <=> Amylose. ADP-glucose + Amylose <=> ADP + Amylose (R02421, EC 2.4.1.21). Catalysed by starch synthase: glgA (EAL2_c09220).
3) Amylose <=> Starch (R02110, EC 2.4.1.18). Catalysed by 1,4-alpha-glucan branching enzyme: glgB1 (EAL2_808p04160).
4) Starch <=> Maltodextrin. Starch + n H2O <=> (n+1) Maltodextrin (R11261, EC 3.2.1.68). Catalysed by isoamylase: glgX (EAL2_808p06320).
5) Maltodextrin <=> 1-alpha-D-[(1->4)-alpha-D-Glucosyl](n-1)-alpha-D-glucopyranoside. Reaction R01824. No gene is listed for this step.
6) 1-alpha-D-[(1->4)-alpha-D-Glucosyl](n-1)-alpha-D-glucopyranoside <=> alpha,alpha-Trehalose. Reaction R11256. No gene is listed for this step.

Phenylalanine biosynthesis, chorismate => phenylpyruvate => phenylalanine (module M00024, partly present)
1) Chorismate <=> Prephenate (R01715, EC 5.4.99.5). Catalysed by chorismate mutase: EAL2_c18590; chorismate mutase / prephenate dehydratase: pheA (EAL2_c00940).
2) Prephenate <=> Phenylpyruvate. Prephenate <=> Phenylpyruvate + H2O + CO2 (R01373, EC 4.2.1.51). Catalysed by chorismate mutase / prephenate dehydratase: pheA.
3) Phenylpyruvate <=> L-Phenylalanine. L-Phenylalanine + 2-Oxoglutarate <=> Phenylpyruvate + L-Glutamate (R00694, EC 2.6.1.1, 2.6.1.9). Catalysed by aspartate aminotransferase: EAL2_808p06950, EAL2_c06640, aspC (EAL2_c17840); histidinol-phosphate aminotransferase: hisC1, hisC2; aspartate aminotransferase: yhdR (EAL2_808p04070).

C10-C20 isoprenoid biosynthesis, bacteria (module M00364, partly present)
1) Dimethylallyl diphosphate + Isopentenyl diphosphate <=> Geranyl diphosphate. Dimethylallyl diphosphate + Isopentenyl diphosphate <=> Diphosphate + Geranyl diphosphate (R01658, EC 2.5.1.1). Catalysed by geranylgeranyl diphosphate synthase, type II: ispA (EAL2_c12010).
2) Geranyl diphosphate + Isopentenyl diphosphate <=> trans,trans-Farnesyl diphosphate. Geranyl diphosphate + Isopentenyl diphosphate <=> Diphosphate + trans,trans-Farnesyl diphosphate (R02003, EC 2.5.1.10). Catalysed by geranylgeranyl diphosphate synthase, type II: ispA.
3) trans,trans-Farnesyl diphosphate + Isopentenyl diphosphate <=> Geranylgeranyl diphosphate. trans,trans-Farnesyl diphosphate + Isopentenyl diphosphate <=> Diphosphate + Geranylgeranyl diphosphate (R02061, EC 2.5.1.29). Catalysed by geranylgeranyl diphosphate synthase, type II: ispA.

Further reactions
  Uroporphyrinogen III <=> Coproporphyrinogen III. Uroporphyrinogen III <=> Coproporphyrinogen III + 4 CO2 (R03197, EC 4.1.1.37). Catalysed by uroporphyrinogen decarboxylase: EAL2_808p04010.
  Glyoxylate + L-Glutamate <=> 2-Oxoglutarate + Glycine. Glycine + 2-Oxoglutarate <=> Glyoxylate + L-Glutamate (R00372, EC 2.6.1.-). Catalysed by 2-aminoadipate transaminase: EAL2_808p04950, lysN2 (EAL2_c22130).
  Glycine <=> L-Serine. 5,10-Methylenetetrahydrofolate + Glycine + H2O <=> Tetrahydrofolate + L-Serine (R00945, EC 2.1.2.1). Catalysed by glycine hydroxymethyltransferase: glyA1 (EAL2_c12770), glyA2 (EAL2_c15440), glyA3 (EAL2_c20410).
  Glycine <=> Ammonia. Glycine + Tetrahydrofolate + NAD+ <=> 5,10-Methylenetetrahydrofolate + Ammonia + CO2 + NADH + H+ (R01221, EC 1.4.1.27). Catalysed by glycine cleavage system P protein (glycine dehydrogenase) subunit 1: gcvPA (EAL2_c17190); glycine cleavage system P protein (glycine dehydrogenase) subunit 2: gcvPB (EAL2_c17180); glycine cleavage system T protein (aminomethyltransferase): gcvT (EAL2_c17210); glycine cleavage system H protein: gcvH (EAL2_c17200).
  D-Fructose 6-phosphate <=> D-Mannose 6-phosphate. D-Mannose 6-phosphate <=> D-Fructose 6-phosphate (R00772, EC 5.3.1.8). Catalysed by mannose-6-phosphate isomerase: pmi (EAL2_c01080).
  Anthraniloyl-CoA <=> 2-Methylquinolin-4-ol. Anthraniloyl-CoA + 2 Malonyl-CoA <=> 2-Methylquinolin-4-ol + 3 CO2 + 3 CoA (R12049, EC 2.3.1.-). Catalysed by acyl carrier protein: acpP1 (EAL2_c09540), acpP2 (EAL2_c11940).
  Indoleglycerol phosphate <=> Indole. Indoleglycerol phosphate <=> Indole + D-Glyceraldehyde 3-phosphate (R02340, EC 4.2.1.20). Catalysed by tryptophan synthase alpha chain: trpA; tryptophan synthase beta chain: trpB.
  L-Methionine <=> S-Adenosyl-L-methionine. Orthophosphate + Diphosphate + S-Adenosyl-L-methionine <=> ATP + L-Methionine + H2O (R00177, EC 2.5.1.6). Catalysed by S-adenosylmethionine synthetase: metK1 (EAL2_808p01640), metK2 (EAL2_808p04130), metK1 (EAL2_c03060), metK2 (EAL2_c05260), metK3 (EAL2_c05780).
  L-Tryptophan <=> Tryptamine. L-Tryptophan <=> Tryptamine + CO2 (R00685, EC 4.1.1.105, 4.1.1.28). Catalysed by aromatic-L-amino-acid/L-tryptophan decarboxylase: ddc (EAL2_c17260).
  Acetyl-CoA + Oxaloacetate <=> Citrate. Citrate + CoA <=> Acetyl-CoA + H2O + Oxaloacetate (R00351, EC 2.3.3.5). Catalysed by 2-methylcitrate synthase: gltA (EAL2_c15430).
  L-Arogenate <=> L-Phenylalanine. L-Arogenate <=> L-Phenylalanine + H2O + CO2 (R00691, EC 4.2.1.51). Catalysed by chorismate mutase / prephenate dehydratase: pheA.
